# Metabolic pathways - Oscillibacter valericigenes (part 4 of 5)
KEGG pathway ova01100
Organism: Oscillibacter valericigenes (Prokaryotes > Bacteria > Clostridia > Oscillibacter)
Derived from the reference map by orthology, which does not show that the pathway is active here.

[Further reactions]
  CoA <=> Acyl-carrier protein. CoA + Apo-[acyl-carrier protein] <=> Adenosine 3',5'-bisphosphate + Acyl-carrier protein (R01625, EC 2.7.8.-). Catalysed by 4'-phosphopantetheinyl transferase: sfp (OBV_17900).
  Pantetheine 4'-phosphate <=> Dephospho-CoA. Dephospho-CoA + H2O <=> Pantetheine 4'-phosphate + AMP (R03036, EC 3.6.1.9). Catalysed by nucleoside triphosphate diphosphatase: OBV_02700.
  Butanoyl-CoA <=> Acetoacetyl-CoA. Butanoyl-CoA + Acetoacetate <=> Butanoic acid + Acetoacetyl-CoA (R01365, EC 2.8.3.9). Catalysed by acetate CoA/acetoacetate CoA-transferase alpha subunit: OBV_33430; acetate CoA/acetoacetate CoA-transferase beta subunit: OBV_33420.
  Acetoacetyl-CoA <=> Acetoacetate. Acetoacetyl-CoA + Acetate <=> Acetoacetate + Acetyl-CoA (R01359, EC 2.8.3.8). Catalysed by acetate CoA/acetoacetate CoA-transferase alpha subunit: OBV_33430; acetate CoA/acetoacetate CoA-transferase beta subunit: OBV_33420.
  Acetoacetyl-CoA <=> (S)-3-Hydroxybutanoyl-CoA. (S)-3-Hydroxybutanoyl-CoA + NADP+ <=> Acetoacetyl-CoA + NADPH + H+ (R01976, EC 1.1.1.157). Catalysed by 3-hydroxybutyryl-CoA dehydrogenase: OBV_06000, hbd, OBV_24160.
  3-Oxopropanoate <=> beta-Alanine. beta-Alanine + 2-Oxoglutarate <=> 3-Oxopropanoate + L-Glutamate (R00908, EC 2.6.1.19). Catalysed by 4-aminobutyrate aminotransferase: gabT.
  Propanoyl-CoA <=> Propanoyl phosphate. Propanoyl-CoA + Orthophosphate <=> Propanoyl phosphate + CoA (R00921, EC 2.3.1.8). Catalysed by phosphate acetyltransferase: pta.
  L-Glutamate <=> L-Glutamine. L-Glutamine + H2O <=> L-Glutamate + Ammonia (R00256, EC 3.5.1.2, 6.3.5.5). Catalysed by glutaminase: glsA (OBV_38990); carbamoyl-phosphate synthase large subunit: OBV_45790; carbamoyl-phosphate synthase small subunit: carA.
  2-Oxoglutaramate <=> 2-Oxoglutarate. 2-Oxoglutaramate + H2O <=> 2-Oxoglutarate + Ammonia (R00269, EC 3.5.1.3). Catalysed by omega-amidase: OBV_06770.
  L-Glutamate <=> D-Glutamate (R00260, EC 5.1.1.3). Catalysed by glutamate racemase: murI (OBV_40000).
  2-Oxoglutarate <=> L-Glutamate. 2 L-Glutamate + NADP+ <=> L-Glutamine + 2-Oxoglutarate + NADPH + H+ (R00114, EC 1.4.1.13). Catalysed by glutamate synthase (NADPH) large chain: gltB; glutamate synthase (NADPH) small chain: gltD, OBV_29400.
  L-Glutamate <=> (S)-1-Pyrroline-5-carboxylate. (S)-1-Pyrroline-5-carboxylate + NAD+ + 2 H2O <=> L-Glutamate + NADH + H+ (R00707, EC 1.2.1.88). Catalysed by 1-pyrroline-5-carboxylate dehydrogenase: OBV_41000.
  2-Hydroxy-3-oxopropanoate <=> 2-Dehydro-3-deoxy-D-glucarate. 2-Hydroxy-3-oxopropanoate + Pyruvate <=> 2-Dehydro-3-deoxy-D-glucarate (R03277, EC 4.1.2.20). Catalysed by 2-dehydro-3-deoxyglucarate aldolase: OBV_33480.
  (4R)-4-Hydroxy-2-oxoglutarate <=> L-erythro-4-Hydroxyglutamate. L-erythro-4-Hydroxyglutamate + 2-Oxoglutarate <=> (4R)-4-Hydroxy-2-oxoglutarate + L-Glutamate (R05052, EC 2.6.1.1). Catalysed by aspartate aminotransferase: OBV_25710; aspartate aminotransferase: OBV_28150.
  L-erythro-4-Hydroxyglutamate <=> L-1-Pyrroline-3-hydroxy-5-carboxylate. L-1-Pyrroline-3-hydroxy-5-carboxylate + NAD+ + 2 H2O <=> L-erythro-4-Hydroxyglutamate + NADH + H+ (R04444, EC 1.2.1.88). Catalysed by 1-pyrroline-5-carboxylate dehydrogenase: OBV_41000.
  L-erythro-4-Hydroxyglutamate <=> L-1-Pyrroline-3-hydroxy-5-carboxylate. L-1-Pyrroline-3-hydroxy-5-carboxylate + NADP+ + 2 H2O <=> L-erythro-4-Hydroxyglutamate + NADPH + H+ (R04445, EC 1.2.1.88). Catalysed by 1-pyrroline-5-carboxylate dehydrogenase: OBV_41000.
  L-erythro-4-Hydroxyglutamate <=> L-4-Hydroxyglutamate semialdehyde. L-erythro-4-Hydroxyglutamate + NADH + H+ <=> L-4-Hydroxyglutamate semialdehyde + NAD+ + H2O (R05051, EC 1.2.1.88). Catalysed by 1-pyrroline-5-carboxylate dehydrogenase: OBV_41000.
  Pyridoxine <=> Pyridoxine phosphate. ATP + Pyridoxine <=> ADP + Pyridoxine phosphate (R01909, EC 2.7.1.35). Catalysed by pyridoxine kinase: OBV_45280.
  Glycine <=> L-Threonine. L-Threonine <=> Glycine + Acetaldehyde (R00751, EC 4.1.2.48). Catalysed by threonine aldolase: OBV_24540.
  Ammonia <=> Hydroxylamine. Ammonia + NAD+ + H2O <=> Hydroxylamine + NADH + H+ (R00143, EC 1.7.99.1). Catalysed by hydroxylamine reductase: OBV_08860.
  Ammonia <=> Carbamoyl phosphate. ATP + Ammonia + HCO3- <=> ADP + Carbamoyl phosphate + H2O (R00150, EC 2.7.2.2). Catalysed by carbamate kinase: arcC (OBV_28330).
  (S)-Lactate <=> Lactoyl-CoA. Lactoyl-CoA + Propanoate <=> (S)-Lactate + Propanoyl-CoA (R01449, EC 2.8.3.1). Catalysed by propionate CoA-transferase: OBV_40670.
  Pyruvate <=> (S)-Lactate. (S)-Lactate + NAD+ <=> Pyruvate + NADH + H+ (R00703, EC 1.1.1.27). Catalysed by L-lactate dehydrogenase: ldh (OBV_33670).
  Pyruvate <=> L-Cysteine. L-Cysteine + H2O <=> Hydrogen sulfide + Pyruvate + Ammonia (R00782, EC 4.4.1.13). Catalysed by cysteine-S-conjugate beta-lyase: OBV_33490, OBV_33520, OBV_37430.
  L-Cystine <=> Thiocysteine. L-Cystine + H2O <=> Pyruvate + Ammonia + Thiocysteine (R02408, EC 4.4.1.13). Catalysed by cysteine-S-conjugate beta-lyase: OBV_33490, OBV_33520, OBV_37430.
  L-Cysteate <=> 3-Sulfopyruvate. L-Cysteate + 2-Oxoglutarate <=> 3-Sulfopyruvate + L-Glutamate (R02433, EC 2.6.1.1). Catalysed by aspartate aminotransferase: OBV_25710; aspartate aminotransferase: OBV_28150.
  D-Alanine <=> D-Alanyl-D-alanine. ATP + 2 D-Alanine <=> ADP + Orthophosphate + D-Alanyl-D-alanine (R01150, EC 6.3.2.4). Catalysed by D-alanine-D-alanine ligase: OBV_12610, ddl (OBV_22500).
  L-Cysteine <=> D-Cysteine (R00903, EC 5.1.1.10). Catalysed by amino-acid racemase: OBV_38560.
  D-Cysteine <=> Pyruvate. D-Cysteine + H2O <=> Hydrogen sulfide + Ammonia + Pyruvate (R01874, EC 4.4.1.15). Catalysed by D-cysteine desulfhydrase: OBV_06350.
  3-Sulfinylpyruvate <=> 3-Sulfino-L-alanine. 3-Sulfino-L-alanine + 2-Oxoglutarate <=> 3-Sulfinylpyruvate + L-Glutamate (R02619, EC 2.6.1.1). Catalysed by aspartate aminotransferase: OBV_25710; aspartate aminotransferase: OBV_28150.
  L-Cysteine + [Enzyme]-cysteine <=> [Enzyme]-S-sulfanylcysteine. [Enzyme]-cysteine + L-Cysteine <=> [Enzyme]-S-sulfanylcysteine + L-Alanine (R07460, EC 2.8.1.7). Catalysed by cysteine desulfurase: iscS (OBV_06110), iscS (OBV_39950).
  Mercaptopyruvate <=> L-Cysteine. L-Cysteine + 2-Oxoglutarate <=> Mercaptopyruvate + Glutamate (R00896, EC 2.6.1.1). Catalysed by aspartate aminotransferase: OBV_25710; aspartate aminotransferase: OBV_28150.
  Phosphoenolpyruvate <=> Pyruvate. Nucleoside triphosphate + Pyruvate <=> NDP + Phosphoenolpyruvate (R02320, EC 2.7.1.40). Catalysed by pyruvate kinase: pyk.
  Oxaloacetate <=> Pyruvate. Oxaloacetate + 2 Sodium cation <=> Pyruvate + CO2 + 2 Sodium cation (R12212, EC 7.2.4.2). Catalysed by oxaloacetate decarboxylase (Na+ extruding) subunit alpha: OBV_26520; carboxybiotin decarboxylase: OBV_10930.
  2-Oxoglutarate <=> Succinyl-CoA. 2-Oxoglutarate + CoA + NAD+ <=> Succinyl-CoA + CO2 + NADH + H+ (R08549, EC 1.2.1.105). Catalysed by dihydrolipoyl dehydrogenase: acoL, lpd.
  D-Glutamate <=> D-Glutamine. D-Glutamine + H2O <=> D-Glutamate + Ammonia (R01579, EC 3.5.1.2). Catalysed by glutaminase: glsA.
  L-Glutamine <=> D-Glutamine (R00579, EC 5.1.1.10). Catalysed by amino-acid racemase: OBV_38560.
  Succinate semialdehyde <=> 2,4-Dihydroxyhept-2-enedioate. Succinate semialdehyde + Pyruvate <=> 2,4-Dihydroxyhept-2-enedioate (R01647, EC 4.1.2.52). Catalysed by 4-hydroxy-2-oxoheptanedioate aldolase: OBV_39060.
  2-Methylpropanoyl-CoA <=> 2-Methylprop-2-enoyl-CoA. 2-Methylpropanoyl-CoA + Acceptor <=> 2-Methylprop-2-enoyl-CoA + Reduced acceptor (R02661, EC 1.3.8.1). Catalysed by butyryl-CoA dehydrogenase: acdA.
  Glycerone phosphate <=> Methylglyoxal. Glycerone phosphate <=> Methylglyoxal + Orthophosphate (R01016, EC 4.2.3.3). Catalysed by methylglyoxal synthase: mgsA (OBV_46430).
  D-Fructose 6-phosphate <=> D-Fructose 1,6-bisphosphate. Diphosphate + D-Fructose 6-phosphate <=> Orthophosphate + D-Fructose 1,6-bisphosphate (R00764, EC 2.7.1.90). Catalysed by ATP-dependent phosphofructokinase / diphosphate-dependent phosphofructokinase: pfk.
  GTP <=> GMP. GTP + H2O <=> GMP + Diphosphate (R00426, EC 3.6.1.9). Catalysed by nucleoside triphosphate diphosphatase: OBV_02700.
  GTP <=> Guanosine 3'-diphosphate 5'-triphosphate. ATP + GTP <=> AMP + Guanosine 3'-diphosphate 5'-triphosphate (R00429, EC 2.7.6.5). Catalysed by GTP diphosphokinase / guanosine-3',5'-bis(diphosphate) 3'-diphosphatase: relA (OBV_02770).
  Guanosine 3',5'-bis(diphosphate) <=> GDP. Guanosine 3',5'-bis(diphosphate) + H2O <=> GDP + Diphosphate (R00336, EC 3.1.7.2). Catalysed by GTP diphosphokinase / guanosine-3',5'-bis(diphosphate) 3'-diphosphatase: relA.
  GDP <=> GTP. GTP + Pyruvate <=> GDP + Phosphoenolpyruvate (R00430, EC 2.7.1.40). Catalysed by pyruvate kinase: pyk.
  Guanine <=> GMP. GMP + Diphosphate <=> Guanine + 5-Phospho-alpha-D-ribose 1-diphosphate (R01229, EC 2.4.2.22, 2.4.2.8). Catalysed by hypoxanthine phosphoribosyltransferase: hpt (OBV_36940); xanthine phosphoribosyltransferase: xpt (OBV_04500).
  Xanthine <=> Xanthosine 5'-phosphate. Xanthosine 5'-phosphate + Diphosphate <=> Xanthine + 5-Phospho-alpha-D-ribose 1-diphosphate (R02142, EC 2.4.2.22, 2.4.2.8). Catalysed by hypoxanthine phosphoribosyltransferase: hpt; xanthine phosphoribosyltransferase: xpt.
  Xanthosine 5'-phosphate <=> Xanthosine. Xanthosine 5'-phosphate + H2O <=> Xanthosine + Orthophosphate (R02719, EC 3.1.3.5). Catalysed by 5'-nucleotidase: nagD; 5'-nucleotidase / UDP-sugar diphosphatase: OBV_26790.
  Xanthosine <=> Xanthine. Xanthosine + Orthophosphate <=> Xanthine + alpha-D-Ribose 1-phosphate (R02297, EC 2.4.2.1). Catalysed by purine-nucleoside phosphorylase: deoD.
  dGTP <=> dGMP. dGTP + H2O <=> dGMP + Diphosphate (R01855, EC 3.6.1.-). Catalysed by XTP/dITP diphosphohydrolase: rdgB (OBV_29780).
  Deoxyguanosine <=> dGMP. dGMP + H2O <=> Deoxyguanosine + Orthophosphate (R01968, EC 3.1.3.5, 3.1.3.89). Catalysed by 5'-nucleotidase: nagD; 5'-deoxynucleotidase: OBV_39970; 5'-nucleotidase / UDP-sugar diphosphatase: OBV_26790.
  Deoxyguanosine <=> Guanine. Deoxyguanosine + Orthophosphate <=> Guanine + 2-Deoxy-D-ribose 1-phosphate (R01969, EC 2.4.2.1). Catalysed by purine-nucleoside phosphorylase: deoD.
  GTP <=> dGTP. GTP + Formate <=> dGTP + CO2 + H2O (R11633, EC 1.1.98.6). Catalysed by ribonucleoside-triphosphate reductase (formate): nrdD (OBV_10490), nrdD (OBV_10610), nrdD (OBV_21600).
  Dihydrofolate <=> Folate. Dihydrofolate + NAD+ <=> Folate + NADH + H+ (R02235, EC 1.5.1.3). Catalysed by dihydrofolate reductase: folA.
  Folate <=> Tetrahydrofolate. Tetrahydrofolate + 2 NAD+ <=> Folate + 2 NADH + 2 H+ (R00937, EC 1.5.1.3). Catalysed by dihydrofolate reductase: folA.
  Tetrahydrofolate <=> Folinic acid. Folinic acid + L-Glutamate <=> Tetrahydrofolate + N-Formyl-L-glutamate (R03189, EC 2.1.2.5). Catalysed by glutamate formiminotransferase / 5-formyltetrahydrofolate cyclo-ligase: OBV_12230, OBV_12330.
  Folinic acid <=> 5,10-Methenyltetrahydrofolate. ATP + Folinic acid + H+ <=> ADP + Orthophosphate + 5,10-Methenyltetrahydrofolate (R02301, EC 6.3.3.2). Catalysed by glutamate formiminotransferase / 5-formyltetrahydrofolate cyclo-ligase: OBV_12230, OBV_12330; 5-formyltetrahydrofolate cyclo-ligase: OBV_15670.
  Tetrahydrofolate <=> 10-Formyltetrahydrofolate. L-Methionyl-tRNA + 10-Formyltetrahydrofolate <=> Tetrahydrofolate + N-Formylmethionyl-tRNA (R03940, EC 2.1.2.9). Catalysed by methionyl-tRNA formyltransferase: fmt (OBV_23230).
  Tetrahydrofolate <=> 5,10-Methenyltetrahydrofolate. 5'-Phosphoribosylglycinamide + 5,10-Methenyltetrahydrofolate + H2O <=> 5'-Phosphoribosyl-N-formylglycinamide + Tetrahydrofolate (R04326, EC 2.1.2.2). Catalysed by phosphoribosylglycinamide formyltransferase 1: purN.
  Folate <=> Tetrahydrofolate. Tetrahydrofolate + 2 NADP+ <=> Folate + 2 NADPH + 2 H+ (R00940, EC 1.5.1.3). Catalysed by dihydrofolate reductase: folA.
  Dihydrofolate <=> Folate. Dihydrofolate + NADP+ <=> Folate + NADPH + H+ (R02236, EC 1.5.1.3). Catalysed by dihydrofolate reductase: folA.
  L-Methionine <=> Methanethiol. O-Acetyl-L-homoserine + Methanethiol <=> L-Methionine + Acetate (R00651, EC 2.5.1.49). Catalysed by O-acetylhomoserine (thiol)-lyase: OBV_20880.
  Adenosine <=> Adenine. Adenosine + Orthophosphate <=> Adenine + alpha-D-Ribose 1-phosphate (R01561, EC 2.4.2.1). Catalysed by purine-nucleoside phosphorylase: deoD; purine-nucleoside/S-methyl-5'-thioadenosine phosphorylase / adenosine deaminase: OBV_13860.
  ATP <=> AMP. ATP + H2O <=> AMP + Diphosphate (R00087, EC 3.6.1.9). Catalysed by nucleoside triphosphate diphosphatase: OBV_02700.
  dATP <=> dADP. dATP + Pyruvate <=> dADP + Phosphoenolpyruvate (R01138, EC 2.7.1.40). Catalysed by pyruvate kinase: pyk.
  dADP <=> dAMP. ATP + dAMP <=> ADP + dADP (R01547, EC 2.7.4.3). Catalysed by adenylate kinase: adk.
  dAMP <=> Deoxyadenosine. dAMP + H2O <=> Deoxyadenosine + Orthophosphate (R02088, EC 3.1.3.5, 3.1.3.89). Catalysed by 5'-nucleotidase: nagD; 5'-deoxynucleotidase: OBV_39970; 5'-nucleotidase / UDP-sugar diphosphatase: OBV_26790.
  Deoxyadenosine <=> Adenine. Deoxyadenosine + Orthophosphate <=> Adenine + 2-Deoxy-D-ribose 1-phosphate (R02557, EC 2.4.2.1). Catalysed by purine-nucleoside phosphorylase: deoD.
  ATP <=> dATP. ATP + Formate <=> dATP + CO2 + H2O (R11634, EC 1.1.98.6). Catalysed by ribonucleoside-triphosphate reductase (formate): nrdD.
  L-Methionine <=> Methanethiol. L-Methionine + H2O <=> Methanethiol + Ammonia + 2-Oxobutanoate (R00654, EC 4.4.1.11). Catalysed by methionine-gamma-lyase: OBV_33660.
  Hypoxanthine <=> Adenine. Adenine + H2O <=> Hypoxanthine + Ammonia (R01244, EC 3.5.4.2). Catalysed by adenine deaminase: ade (OBV_33720).
  Hypoxanthine <=> Deoxyinosine. Deoxyinosine + Orthophosphate <=> Hypoxanthine + 2-Deoxy-D-ribose 1-phosphate (R02748, EC 2.4.2.1). Catalysed by purine-nucleoside phosphorylase: deoD.
  IMP <=> Hypoxanthine. IMP + Diphosphate <=> Hypoxanthine + 5-Phospho-alpha-D-ribose 1-diphosphate (R01132, EC 2.4.2.8). Catalysed by hypoxanthine phosphoribosyltransferase: hpt.
  Dimethylallyl diphosphate <=> tRNA containing 6-isopentenyladenosine. Dimethylallyl diphosphate + tRNA adenine <=> Diphosphate + tRNA containing 6-isopentenyladenosine (R01122, EC 2.5.1.75). Catalysed by tRNA dimethylallyltransferase: miaA (OBV_45910).
  3-Methyl-2-oxobutanoic acid <=> [Dihydrolipoyllysine-residue (2-methylpropanoyl)transferase] S-(2-methylpropanoyl)dihydrolipoyllysine. 3-Methyl-2-oxobutanoic acid + Enzyme N6-(lipoyl)lysine <=> [Dihydrolipoyllysine-residue (2-methylpropanoyl)transferase] S-(2-methylpropanoyl)dihydrolipoyllysine + CO2 (R01701, EC 1.2.4.4). Catalysed by 2-oxoisovalerate dehydrogenase E1 component: OBV_27000.
  2-Oxobutanoate <=> Propanoyl-CoA. 2 Oxidized ferredoxin + 2-Oxobutanoate + CoA <=> 2 Reduced ferredoxin + Propanoyl-CoA + CO2 + 2 H+ (R01199, EC 1.2.7.1). Catalysed by pyruvate ferredoxin oxidoreductase alpha subunit: porA; pyruvate ferredoxin oxidoreductase beta subunit: porB; pyruvate ferredoxin oxidoreductase delta subunit: porD; pyruvate ferredoxin oxidoreductase gamma subunit: porC.
  2-Oxobutanoate <=> 2-(alpha-Hydroxypropyl)thiamine diphosphate. 2-Oxobutanoate + Thiamin diphosphate <=> 2-(alpha-Hydroxypropyl)thiamine diphosphate + CO2 (R10996, EC 1.2.4.4). Catalysed by 2-oxoisovalerate dehydrogenase E1 component: OBV_27000.
  2-(alpha-Hydroxypropyl)thiamine diphosphate <=> Enzyme N6-(S-propyldihydrolipoyl)lysine. 2-(alpha-Hydroxypropyl)thiamine diphosphate + Enzyme N6-(lipoyl)lysine <=> Enzyme N6-(S-propyldihydrolipoyl)lysine + Thiamin diphosphate (R10997, EC 1.2.4.4). Catalysed by 2-oxoisovalerate dehydrogenase E1 component: OBV_27000.
  (S)-3-Methyl-2-oxopentanoic acid <=> [Dihydrolipoyllysine-residue (2-methylpropanoyl)transferase] S-(2-methylbutanoyl)dihydrolipoyllysine. (S)-3-Methyl-2-oxopentanoic acid + Enzyme N6-(lipoyl)lysine <=> [Dihydrolipoyllysine-residue (2-methylpropanoyl)transferase] S-(2-methylbutanoyl)dihydrolipoyllysine + CO2 (R04225, EC 1.2.4.4). Catalysed by 2-oxoisovalerate dehydrogenase E1 component: OBV_27000.
  D-Fructose <=> D-Fructose 6-phosphate. ATP + D-Fructose <=> ADP + D-Fructose 6-phosphate (R00760, EC 2.7.1.4). Catalysed by fructokinase: frk (OBV_29220).
  D-Fructose 1-phosphate <=> Glycerone phosphate. D-Fructose 1-phosphate <=> Glycerone phosphate + D-Glyceraldehyde (R02568, EC 4.1.2.13). Catalysed by fructose-bisphosphate aldolase, class II: fba.
  alpha-D-Glucose <=> beta-D-Glucose (R01602, EC 5.1.3.3). Catalysed by aldose 1-epimerase: galM.
  beta-D-Glucose <=> beta-D-Glucose 6-phosphate. ATP + beta-D-Glucose <=> ADP + beta-D-Glucose 6-phosphate (R01600, EC 2.7.1.2). Catalysed by glucokinase: glk.
  CTP <=> CMP. CTP + H2O <=> CMP + Diphosphate (R00515, EC 3.6.1.9, 3.6.1.-). Catalysed by nucleoside triphosphate diphosphatase: OBV_02700; nucleoside triphosphate pyrophosphatase: OBV_46310.
  CMP <=> Cytidine. CMP + H2O <=> Cytidine + Orthophosphate (R00511, EC 3.1.3.5). Catalysed by 5'-nucleotidase: nagD; 5'-nucleotidase / UDP-sugar diphosphatase: OBV_26790.
  Cytidine <=> Uridine. Cytidine + H2O <=> Uridine + Ammonia (R01878, EC 3.5.4.5). Catalysed by cytidine deaminase: cdd (OBV_06130).
  Uridine <=> Uracil. Uridine + H2O <=> Uracil + D-Ribose (R01080, EC 3.2.2.8). Catalysed by ribosylpyrimidine nucleosidase: rihB (OBV_11660).
  Uracil <=> Pseudouridine 5'-phosphate. Uracil + D-Ribose 5-phosphate <=> Pseudouridine 5'-phosphate + H2O (R01055, EC 4.2.1.70). Catalysed by pseudouridylate synthase: OBV_10260.
  Cytidine <=> Cytosine. Cytidine + H2O <=> Cytosine + D-Ribose (R02137, EC 3.2.2.8). Catalysed by ribosylpyrimidine nucleosidase: rihB.
  CMP <=> Cytidine. ATP + Cytidine <=> ADP + CMP (R00513, EC 2.7.1.48). Catalysed by uridine kinase: OBV_02730, udk (OBV_13450).
  CMP <=> Cytidine. UTP + Cytidine <=> UDP + CMP (R00516). Catalysed by uridine kinase: OBV_02730, udk.
  CMP <=> Cytidine. GTP + Cytidine <=> GDP + CMP (R00517, EC 2.7.1.48). Catalysed by uridine kinase: OBV_02730, udk.
  CMP <=> Cytidine. dATP + Cytidine <=> dADP + CMP (R01548). Catalysed by uridine kinase: OBV_02730, udk.
  CMP <=> Cytidine. dGTP + Cytidine <=> dGDP + CMP (R02091). Catalysed by uridine kinase: OBV_02730, udk.
  CMP <=> Cytidine. dCTP + Cytidine <=> dCDP + CMP (R02371). Catalysed by uridine kinase: OBV_02730, udk.
  CMP <=> Cytidine. dUTP + Cytidine <=> dUDP + CMP (R02372). Catalysed by uridine kinase: OBV_02730, udk.
  CDP <=> CMP. ATP + CMP <=> ADP + CDP (R00512, EC 2.7.4.25). Catalysed by CMP/dCMP kinase: OBV_17290, cmk (OBV_23450).
  dUMP <=> dCMP. dCMP + H2O <=> dUMP + Ammonia (R01663, EC 3.5.4.12). Catalysed by dCMP deaminase: OBV_35660.
  dUTP <=> UTP. UTP + Formate <=> dUTP + CO2 + H2O (R11635, EC 1.1.98.6). Catalysed by ribonucleoside-triphosphate reductase (formate): nrdD.
  CTP <=> dCTP. CTP + Formate <=> dCTP + CO2 + H2O (R11636, EC 1.1.98.6). Catalysed by ribonucleoside-triphosphate reductase (formate): nrdD.
  L-Lysine <=> (3S)-3,6-Diaminohexanoate (R00461, EC 5.4.3.2). Catalysed by lysine 2,3-aminomutase: kamA (OBV_12600).
  Glutaconyl-1-CoA <=> Crotonoyl-CoA. Glutaconyl-1-CoA <=> Crotonoyl-CoA + CO2 (R03028, EC 7.2.4.5). Catalysed by glutaconyl-CoA decarboxylase subunit alpha: OBV_10900; carboxybiotin decarboxylase: OBV_10930.
  L-Serine <=> D-Serine (R00589, EC 5.1.1.10). Catalysed by amino-acid racemase: OBV_38560.
  D-Serine <=> Pyruvate. D-Serine <=> Pyruvate + Ammonia (R00221, EC 4.3.1.18). Catalysed by D-serine dehydratase: dadA (OBV_29670).
  L-Serine <=> Dehydroalanine. L-Serine <=> Dehydroalanine + H2O (R00590, EC 4.3.1.17). Catalysed by L-serine dehydratase: sdhB, sdhA, OBV_37200.
  L-Serine <=> 5,10-Methylenetetrahydromethanopterin. L-Serine + 5,6,7,8-Tetrahydromethanopterin <=> 5,10-Methylenetetrahydromethanopterin + Glycine + H2O (R09099, EC 2.1.2.1). Catalysed by glycine hydroxymethyltransferase: glyA.
  Chitobiose <=> N-Acetyl-D-glucosamine. Chitobiose + H2O <=> 2 N-Acetyl-D-glucosamine (R00022, EC 3.2.1.52). Catalysed by beta-N-acetylhexosaminidase: OBV_46470.
  Hydroxyproline <=> L-1-Pyrroline-3-hydroxy-5-carboxylate. Hydroxyproline + NAD+ <=> L-1-Pyrroline-3-hydroxy-5-carboxylate + NADH + H+ (R03291, EC 1.5.1.2). Catalysed by pyrroline-5-carboxylate reductase: proC.
  Hydroxyproline <=> L-1-Pyrroline-3-hydroxy-5-carboxylate. Hydroxyproline + NADP+ <=> L-1-Pyrroline-3-hydroxy-5-carboxylate + NADPH + H+ (R03293, EC 1.5.1.2). Catalysed by pyrroline-5-carboxylate reductase: proC.
  Hydroxyproline <=> (S)-1-Pyrroline-5-carboxylate. Hydroxyproline <=> (S)-1-Pyrroline-5-carboxylate + H2O (R11819, EC 4.2.1.172). Catalysed by trans-4-hydroxy-L-proline dehydratase: OBV_40980.
  alpha-D-Ribose 1-phosphate <=> D-Ribose 5-phosphate (R01057, EC 5.4.2.2). Catalysed by phosphoglucomutase: pgm.
  UMP <=> UTP. UTP + H2O <=> UMP + Diphosphate (R00662, EC 3.6.1.9, 3.6.1.-). Catalysed by nucleoside triphosphate diphosphatase: OBV_02700; nucleoside triphosphate pyrophosphatase: OBV_46310.
  UMP <=> Uridine. UMP + H2O <=> Uridine + Orthophosphate (R00963, EC 3.1.3.5). Catalysed by 5'-nucleotidase: nagD; 5'-nucleotidase / UDP-sugar diphosphatase: OBV_26790.
  UMP <=> Uracil. UMP + Diphosphate <=> Uracil + 5-Phospho-alpha-D-ribose 1-diphosphate (R00966, EC 2.4.2.9). Catalysed by uracil phosphoribosyltransferase: upp (OBV_29530).
  UMP <=> Uridine. UTP + Uridine <=> UDP + UMP (R00967). Catalysed by uridine kinase: OBV_02730, udk.
  UMP <=> Uridine. GTP + Uridine <=> GDP + UMP (R00968, EC 2.7.1.48). Catalysed by uridine kinase: OBV_02730, udk.
  UMP <=> Uridine. ITP + Uridine <=> IDP + UMP (R00970). Catalysed by uridine kinase: OBV_02730, udk.
  UMP <=> Uridine. dGTP + Uridine <=> dGDP + UMP (R01880). Catalysed by uridine kinase: OBV_02730, udk.
  UMP <=> Uridine. dTTP + Uridine <=> dTDP + UMP (R02097). Catalysed by uridine kinase: OBV_02730, udk.
  UMP <=> Uridine. dCTP + Uridine <=> dCDP + UMP (R02327). Catalysed by uridine kinase: OBV_02730, udk.
  UMP <=> Uridine. dUTP + Uridine <=> dUDP + UMP (R02332). Catalysed by uridine kinase: OBV_02730, udk.
  Thiamin diphosphate <=> Thiamin monophosphate. Thiamin diphosphate + H2O <=> Thiamin monophosphate + Orthophosphate (R00615, EC 3.6.1.15, 3.6.1.-). Catalysed by nucleoside-triphosphatase: OBV_18660; ribosome biogenesis GTPase / thiamine phosphate phosphatase: rsgA.
  Thiamin diphosphate <=> Thiamin triphosphate. Thiamin diphosphate + ADP <=> Thiamin triphosphate + AMP (R11319, EC 2.7.4.3). Catalysed by adenylate kinase: adk.
  L-Homocysteine <=> L-Methionine. S-Methyl-L-methionine + L-Homocysteine <=> 2 L-Methionine (R11063, EC 2.1.1.10). Catalysed by homocysteine S-methyltransferase: mmuM (OBV_42150).
  meso-2,6-Diaminoheptanedioate <=> UDP-N-acetylmuramoyl-L-alanyl-gamma-D-glutamyl-meso-2,6-diaminopimelate. ATP + UDP-N-acetylmuramoyl-L-alanyl-D-glutamate + meso-2,6-Diaminoheptanedioate <=> ADP + Orthophosphate + UDP-N-acetylmuramoyl-L-alanyl-gamma-D-glutamyl-meso-2,6-diaminopimelate (R02788, EC 6.3.2.13). Catalysed by UDP-N-acetylmuramoyl-L-alanyl-D-glutamate--2,6-diaminopimelate ligase: murE (OBV_14090).
  UDP-N-acetylmuramoyl-L-alanyl-gamma-D-glutamyl-meso-2,6-diaminopimelate <=> UDP-N-acetylmuramoyl-L-alanyl-D-glutamyl-6-carboxy-L-lysyl-D-alanyl-D-alanine. ATP + UDP-N-acetylmuramoyl-L-alanyl-gamma-D-glutamyl-meso-2,6-diaminopimelate + D-Alanyl-D-alanine <=> ADP + Orthophosphate + UDP-N-acetylmuramoyl-L-alanyl-D-glutamyl-6-carboxy-L-lysyl-D-alanyl-D-alanine (R04617, EC 6.3.2.10). Catalysed by UDP-N-acetylmuramoyl-tripeptide--D-alanyl-D-alanine ligase: murF (OBV_22490).
  UDP-N-acetylmuramoyl-L-alanyl-D-glutamyl-6-carboxy-L-lysyl-D-alanyl-D-alanine <=> Undecaprenyl-diphospho-N-acetylmuramoyl-L-alanyl-D-glutamyl-meso-2,6-diaminopimeloyl-D-alanyl-D-alanine. UDP-N-acetylmuramoyl-L-alanyl-D-glutamyl-6-carboxy-L-lysyl-D-alanyl-D-alanine + di-trans,poly-cis-Undecaprenyl phosphate <=> UMP + Undecaprenyl-diphospho-N-acetylmuramoyl-L-alanyl-D-glutamyl-meso-2,6-diaminopimeloyl-D-alanyl-D-alanine (R05630, EC 2.7.8.13). Catalysed by phospho-N-acetylmuramoyl-pentapeptide-transferase: mraY (OBV_14100).
  Undecaprenyl-diphospho-N-acetylmuramoyl-L-alanyl-D-glutamyl-meso-2,6-diaminopimeloyl-D-alanyl-D-alanine <=> Undecaprenyl-diphospho-N-acetylmuramoyl-(N-acetylglucosamine)-L-alanyl-D-glutamyl-meso-2,6-diaminopimeloyl-D-alanyl-D-alanine. Undecaprenyl-diphospho-N-acetylmuramoyl-L-alanyl-D-glutamyl-meso-2,6-diaminopimeloyl-D-alanyl-D-alanine + UDP-N-acetyl-alpha-D-glucosamine <=> Undecaprenyl-diphospho-N-acetylmuramoyl-(N-acetylglucosamine)-L-alanyl-D-glutamyl-meso-2,6-diaminopimeloyl-D-alanyl-D-alanine + UDP (R05032, EC 2.4.1.227). Catalysed by UDP-N-acetylglucosamine--N-acetylmuramyl-(pentapeptide) pyrophosphoryl-undecaprenol N-acetylglucosamine transferase: murG (OBV_14120).
  UDP-glucose <=> D-Glucose 1-phosphate. UDP-glucose + H2O <=> UMP + D-Glucose 1-phosphate (R00287, EC 3.6.1.9). Catalysed by nucleoside triphosphate diphosphatase: OBV_02700.
  5-Dehydro-4-deoxy-D-glucarate <=> 2-Hydroxy-3-oxopropanoate. 5-Dehydro-4-deoxy-D-glucarate <=> Pyruvate + 2-Hydroxy-3-oxopropanoate (R02754, EC 4.1.2.20). Catalysed by 2-dehydro-3-deoxyglucarate aldolase: OBV_33480.
  L-Arabinose <=> L-Ribulose (R01761, EC 5.3.1.4). Catalysed by L-arabinose isomerase: araA (OBV_11920).
  Phenylacetyl-CoA <=> Phenylacetic acid. Phenylacetyl-CoA + H2O <=> Phenylacetic acid + CoA (R09840, EC 3.1.2.-). Catalysed by acyl-CoA thioesterase: OBV_00290.
  Nicotinate D-ribonucleotide <=> Nicotinate. Nicotinate D-ribonucleotide + Diphosphate + ADP + Orthophosphate <=> Nicotinate + 5-Phospho-alpha-D-ribose 1-diphosphate + ATP + H2O + H+ (R01724, EC 6.3.4.21). Catalysed by nicotinate phosphoribosyltransferase: pncB (OBV_27750).
  Nicotinate D-ribonucleotide <=> Deamino-NAD+. Deamino-NAD+ + H2O <=> AMP + Nicotinate D-ribonucleotide (R03004, EC 3.6.1.22, 3.6.1.9). Catalysed by NAD+ diphosphatase: OBV_26620; nucleoside triphosphate diphosphatase: OBV_02700.
  Nicotinate D-ribonucleotide <=> Nicotinate D-ribonucleoside. Nicotinate D-ribonucleotide + H2O <=> Nicotinate D-ribonucleoside + Orthophosphate (R03346, EC 3.1.3.5). Catalysed by 5'-nucleotidase: nagD; 5'-nucleotidase / UDP-sugar diphosphatase: OBV_26790.
  Nicotinate D-ribonucleoside <=> Nicotinate. Nicotinate D-ribonucleoside + Orthophosphate <=> Nicotinate + alpha-D-Ribose 1-phosphate + H+ (R02295, EC 2.4.2.1). Catalysed by purine-nucleoside phosphorylase: deoD.
  NAD+ <=> NADP+. ATP + NAD+ <=> ADP + NADP+ (R00104, EC 2.7.1.23). Catalysed by NAD+ kinase: ppnK (OBV_23590).
  NAD+ <=> Nicotinamide. NAD+ + Histone N6-acetyl-L-lysine + H2O <=> Nicotinamide + Histone-L-lysine + O-Acetyl-ADP-ribose + H+ (R10633, EC 2.3.1.286). Catalysed by NAD-dependent protein deacetylase/lipoamidase: OBV_29120.
  NAD+ <=> Nicotinamide. NAD+ + Protein N6-acetyl-L-lysine + H2O <=> Nicotinamide + Protein lysine + O-Acetyl-ADP-ribose + H+ (R10634, EC 2.3.1.286). Catalysed by NAD-dependent protein deacetylase/lipoamidase: OBV_29120.
  dGDP <=> dGTP. dGTP + Pyruvate <=> dGDP + Phosphoenolpyruvate (R01858, EC 2.7.1.40). Catalysed by pyruvate kinase: pyk.
  dGDP <=> dGMP. ATP + dGMP <=> ADP + dGDP (R02090, EC 2.7.4.8). Catalysed by guanylate kinase: gmk.
  dCDP <=> dCMP. ATP + dCMP <=> ADP + dCDP (R01665, EC 2.7.4.25). Catalysed by CMP/dCMP kinase: OBV_17290, cmk.
  Links Enzyme N6-(lipoyl)lysine + 4-Methyl-2-oxopentanoate and [Dihydrolipoyllysine-residue (2-methylpropanoyl)transferase] S-(3-methylbutanoyl)dihydrolipoyllysine. 4-Methyl-2-oxopentanoate + Enzyme N6-(lipoyl)lysine <=> [Dihydrolipoyllysine-residue (2-methylpropanoyl)transferase] S-(3-methylbutanoyl)dihydrolipoyllysine + CO2 (R01702, EC 1.2.4.4). Catalysed by 2-oxoisovalerate dehydrogenase E1 component: OBV_27000.
  L-Alanine <=> D-Alanine (R00401, EC 5.1.1.1). Catalysed by alanine racemase: alr (OBV_19140).
  L-Citrulline <=> L-Arginine. L-Arginine + H2O <=> L-Citrulline + Ammonia (R00552, EC 3.5.3.6). Catalysed by arginine deiminase: arcA (OBV_40230).
  L-Arginine <=> D-Arginine (R00567, EC 5.1.1.10). Catalysed by amino-acid racemase: OBV_38560.
  Indole <=> L-Tryptophan. L-Serine + Indole <=> L-Tryptophan + H2O (R00674, EC 4.2.1.20). Catalysed by tryptophan synthase alpha chain: trpA; tryptophan synthase beta chain: trpB.
  Pyridoxal phosphate <=> Pyridoxamine phosphate. Pyridoxamine phosphate + H2O + Oxygen <=> Pyridoxal phosphate + Ammonia + Hydrogen peroxide (R00277, EC 1.4.3.5). Catalysed by pyridoxamine 5'-phosphate oxidase: OBV_32760.
  Pyridoxamine phosphate <=> Pyridoxamine. ATP + Pyridoxamine <=> ADP + Pyridoxamine phosphate (R02493, EC 2.7.1.35). Catalysed by pyridoxine kinase: OBV_45280.
